AGORA2 Klebsiella pneumoniae pneumoniae MGH78578: Sulfur metabolism
Organism: Klebsiella pneumoniae pneumoniae MGH78578
9 reactions and 14 genes.
Reactions are grouped by the subsystem they have in other AGORA2 strains.

- Menaquinol 8 + Phosphoadenosine phosphosulfate => 2 proton + Menaquinone 8 + adenosine 3,5-bismonophosphate(4-) + Sulfite in the cytoplasm. Adenosine phosphosulfate reductase (Menaquinol) (EC 1.8.4.8), encoded by 272620.3.peg.3115.
- 3 Oxidized ferredoxin + 3 Water + Hydrogen sulfide <=> 3 Reduced ferredoxin + 2 proton + Sulfite in the cytoplasm. Sulfite reductase (ferredoxin) (EC 1.8.7.1), encoded by 272620.3.peg.3116 and 272620.9.peg.3135. MetaNetX MNXR84814.
- 5 proton + 3 Nicotinamide adenine dinucleotide phosphate - reduced + Sulfite => 3 Water + Hydrogen sulfide + 3 Nicotinamide adenine dinucleotide phosphate in the cytoplasm. sulfite reductase (NADPH2) (EC 1.8.1.2), encoded by 272620.3.3116_14.peg or 272620.3.3117_15.peg.
- hydrogen cyanide + thiosulfate(2-) <=> proton + Sulfite + thiocyanate in the cytoplasm. Thiosulfate Sulfurtransferase (EC 2.8.1.1), encoded by 272620.3.peg.3834. MetaNetX MNXR68599.
- ATP + GTP + Water + sulfate => 5-adenylyl sulfate(2-) + GDP + hydrogenphosphate + Diphosphate in the cytoplasm. Sulfate adenyltransferase (EC 2.7.7.4), encoded by 272620.3.peg.3111 and 272620.3.peg.3112. MetaNetX MNXR69878.
- 2-Oxoglutarate + O2 + Taurine => Aminoacetaldehyde + Carbon dioxide + proton + Sulfite + Succinate in the cytoplasm. Taurine dioxygenase (EC 1.14.11.17), encoded by 272620.3.peg.315. MetaNetX MNXR69939.
- Reduced FMN + O2 + Taurine => Aminoacetaldehyde + FMN + Water + proton + Sulfite in the cytoplasm. FMN-dependent monooxygenase taurine, encoded by 272620.3.peg.2123 or 272620.3.peg.3149 or 272620.3.peg.989. MetaNetX MNXR82821.
- Water + Phosphoadenosine phosphosulfate + Reduced thioredoxin => AMP + 2 proton + hydrogenphosphate + Sulfite + Oxidized thioredoxin in the cytoplasm. AMP,sulfite:thioredoxin-disulfide oxidoreductase(adenosine-5-phosphosulfate-forming) (EC 1.8.4.10), encoded by 272620.3.peg.3115. MetaNetX MNXR81713.
- proton + Nicotinamide adenine dinucleotide phosphate - reduced + Oxidized thioredoxin <=> Nicotinamide adenine dinucleotide phosphate + Reduced thioredoxin in the cytoplasm. Thioredoxin reductase (EC 1.8.1.9), encoded by 272620.3.peg.4319 or 272620.3.peg.937. MetaNetX MNXR84310.